One subsystem of GCA_003315195.1 (dienerlab/2026_strain_course), a genome-scale metabolic model of an organism or community that the file does not name: 27 reactions and 3 genes.

- NAD + Glycerol ⇌ H+ + NADH + D-Glyceraldehyde in the cytosol. Glycerol:NAD+ oxidoreductase (EC 1.1.1.21), encoded by QNRV01000016_1_46 or QNRV01000022_1_28. KEGG R01036; MetaNetX MNXR95709.
- NADP + Glycerol ⇌ H+ + NADPH + D-Glyceraldehyde in the cytosol. Glycerol:NADP+ oxidoreductase (EC 1.1.1.21), encoded by QNRV01000016_1_46 or QNRV01000022_1_28 or QNRV01000037_1_5. KEGG R01041; MetaNetX MNXR95711.
- NADP + Xylitol ⇌ H+ + NADPH + Xylose in the cytosol. Xylitol:NADP+ oxidoreductase (EC 1.1.1.21), encoded by QNRV01000016_1_46 or QNRV01000022_1_28 or QNRV01000037_1_5. KEGG R01431; MetaNetX MNXR105261.
- NAD + L-Lyxitol ⇌ H+ + NADH + L-Arabinose in the cytosol. L-Arabitol:NAD+ 1-oxidoreductase (EC 1.1.1.21), encoded by QNRV01000016_1_46 or QNRV01000022_1_28 or QNRV01000037_1_5. KEGG R01758; MetaNetX MNXR107157.
- NADP + L-Lyxitol ⇌ H+ + NADPH + L-Arabinose in the cytosol. L-Arabitol:NADP+ 1-oxidoreductase (EC 1.1.1.21), encoded by QNRV01000016_1_46 or QNRV01000022_1_28 or QNRV01000037_1_5. KEGG R01759; MetaNetX MNXR107158.
- NADP + Sorbitol ⇌ H+ + NADPH + D-Glucose in the cytosol. D-Glucitol:NADP+ 1-oxidoreductase (EC 1.1.1.21), encoded by QNRV01000016_1_46 or QNRV01000022_1_28 or QNRV01000037_1_5.
- NADP + 1,2-Propanediol ⇌ H+ + NADPH + Lactaldehyde in the cytosol. Propane-1,2-diol:NAD+ 1-oxidoreductase (EC 1.1.1.21), encoded by QNRV01000016_1_46 or QNRV01000022_1_28 or QNRV01000037_1_5. KEGG R02259, R02577; MetaNetX MNXR107414.
- NAD + Lactaldehyde ⇌ H+ + NADH + 2-Oxopropanal in the cytosol. Lactaldehyde:NAD+ 1-oxidoreductase (EC 1.1.1.21), encoded by QNRV01000016_1_46 or QNRV01000022_1_28 or QNRV01000037_1_5. KEGG R02531, R10715; MetaNetX MNXR95715.
- NAD + D-Lactaldehyde ⇌ H+ + NADH + 2-Oxopropanal in the cytosol. (R)-Lactaldehyde:NAD+ oxidoreductase (EC 1.1.1.21), encoded by QNRV01000016_1_46 or QNRV01000022_1_28 or QNRV01000037_1_5. KEGG R02527; MetaNetX MNXR101008.
- H+ + NADPH + 2-Oxopropanal ⇌ NADP + Acetol in the cytosol. aldose reductase (methylglyoxal) (EC 1.1.1.21), encoded by QNRV01000016_1_46 or QNRV01000022_1_28 or QNRV01000037_1_5. KEGG R02528; MetaNetX MNXR95788.
- NAD + L-Lactaldehyde ⇌ H+ + NADH + 2-Oxopropanal in the cytosol. Lactaldehyde:NAD+ 1-oxidoreductase (EC 1.1.1.21), encoded by QNRV01000016_1_46 or QNRV01000022_1_28 or QNRV01000037_1_5.
- NAD + Alditol ⇌ H+ + NADH + Aldose in the cytosol. Alditol:NAD+ 1-oxidoreductase (EC 1.1.1.21), encoded by QNRV01000016_1_46 or QNRV01000022_1_28 or QNRV01000037_1_5. KEGG R02819; MetaNetX MNXR107749.
- NADP + Alditol ⇌ H+ + NADPH + Aldose in the cytosol. Alditol:NADP+ 1-oxidoreductase (EC 1.1.1.21), encoded by QNRV01000016_1_46 or QNRV01000022_1_28 or QNRV01000037_1_5. KEGG R02820; MetaNetX MNXR107750.
- H+ + NADH + Galactose ⇌ NAD + Dulcose in the cytosol. galactitol:NAD+ 1-oxidoreductase (EC 1.1.1.21), encoded by QNRV01000016_1_46 or QNRV01000022_1_28 or QNRV01000037_1_5. KEGG R01093; MetaNetX MNXR106821.
- H+ + NADPH + Galactose ⇌ NADP + Dulcose in the cytosol. galactitol:NADP+ 1-oxidoreductase (EC 1.1.1.21), encoded by QNRV01000016_1_46 or QNRV01000022_1_28 or QNRV01000037_1_5. KEGG R01095; MetaNetX MNXR100003.
- H+ + NADH + beta D-Galactose ⇌ NAD + Dulcose in the cytosol. galactitol:NAD+ 1-oxidoreductase (EC 1.1.1.21), encoded by QNRV01000016_1_46 or QNRV01000022_1_28 or QNRV01000037_1_5.
- H+ + NADH + alpha-D-Galactose ⇌ NAD + Dulcose in the cytosol. galactitol:NAD+ 1-oxidoreductase (EC 1.1.1.21), encoded by QNRV01000016_1_46 or QNRV01000022_1_28 or QNRV01000037_1_5.
- H+ + NADPH + beta D-Galactose ⇌ NADP + Dulcose in the cytosol. galactitol:NADP+ 1-oxidoreductase (EC 1.1.1.21), encoded by QNRV01000016_1_46 or QNRV01000022_1_28 or QNRV01000037_1_5.
- H+ + NADPH + alpha-D-Galactose ⇌ NADP + Dulcose in the cytosol. galactitol:NADP+ 1-oxidoreductase (EC 1.1.1.21), encoded by QNRV01000016_1_46 or QNRV01000022_1_28 or QNRV01000037_1_5.
- NADP + Xylitol ⇌ H+ + NADPH + alpha-D-Xylose in the cytosol. xylitol:NADP+ oxidoreductase (EC 1.1.1.21), encoded by QNRV01000016_1_46 or QNRV01000022_1_28 or QNRV01000037_1_5.
- NADP + Xylitol ⇌ H+ + NADPH + beta-D-Xylose in the cytosol. xylitol:NADP+ oxidoreductase (EC 1.1.1.21), encoded by QNRV01000016_1_46 or QNRV01000022_1_28 or QNRV01000037_1_5.
- NAD + L-Lyxitol ⇌ H+ + NADH + beta-L-Arabinose in the cytosol. L-Arabitol:NAD+ 1-oxidoreductase (EC 1.1.1.21), encoded by QNRV01000016_1_46 or QNRV01000022_1_28 or QNRV01000037_1_5.
- NADP + L-Lyxitol ⇌ H+ + NADPH + beta-L-Arabinose in the cytosol. L-Arabitol:NADP+ 1-oxidoreductase (EC 1.1.1.21), encoded by QNRV01000016_1_46 or QNRV01000022_1_28 or QNRV01000037_1_5.
- NAD + L-Lyxitol ⇌ H+ + NADH + alpha-L-Arabinose in the cytosol. L-Arabitol:NAD+ 1-oxidoreductase (EC 1.1.1.21), encoded by QNRV01000016_1_46 or QNRV01000022_1_28 or QNRV01000037_1_5.
- NADP + L-Lyxitol ⇌ H+ + NADPH + alpha-L-Arabinose in the cytosol. L-Arabitol:NADP+ 1-oxidoreductase (EC 1.1.1.21), encoded by QNRV01000016_1_46 or QNRV01000022_1_28 or QNRV01000037_1_5.
- NADP + (2S)-propane-1,2-diol ⇌ H+ + NADPH + L-Lactaldehyde in the cytosol. Propane-1,2-diol:NAD+ 1-oxidoreductase (EC 1.1.1.21), encoded by QNRV01000016_1_46 or QNRV01000022_1_28 or QNRV01000037_1_5.
- NADP + (R)-1,2-Propanediol ⇌ H+ + NADPH + D-Lactaldehyde in the cytosol. Propane-1,2-diol:NAD+ 1-oxidoreductase (EC 1.1.1.21), encoded by QNRV01000016_1_46 or QNRV01000022_1_28 or QNRV01000037_1_5.

Subsystem: methylglyoxal degradation III